One subsystem of 1796616.0 (lanl/friendlyNets), a genome-scale metabolic model of Blautia pseudococcoides: 9 reactions and 10 genes.
The model file names no subsystems; reactions are grouped by the subsystem or pathway that their identifiers have in BiGG, VMH, KEGG or MetaCyc, so a group may be only a fragment of its pathway.

reaction | equation | compartment | EC | gene rule | PMID
5-methyltetrahydrofolate:NADP+ oxidoreductase | NADP + 5-Methyltetrahydrofolate ⇌ NADPH + 5-10-Methylenetetrahydrofolate + H+ | cytosol | 1.5.1.20 | QQQ92814.1 or QQQ93003.1 | -
5,10-methylenetetrahydrofolate:NADP+ oxidoreductase | NADP + 5-10-Methylenetetrahydrofolate ⇌ 5-10-Methenyltetrahydrofolate + NADPH | cytosol | 1.5.1.5 | QQQ92826.1 | -
5,10-Methenyltetrahydrofolate 5-hydrolase(decyclizing) | H2O + 5-10-Methenyltetrahydrofolate ⇌ H+ + 10-Formyltetrahydrofolate | cytosol | 3.5.4.9 | QQQ92826.1 | -
5-Formiminotetrahydrofolate ammonia-lyase (cyclizing) | NH3 + 5-10-Methenyltetrahydrofolate → 5-Formiminotetrahydrofolate + 2 H+ | cytosol | 4.3.1.4 | QQQ93696.1 or QQQ92825.1 | -
rxn03005 | N-Formyl-GAR + 2 H+ + Tetrahydrofolate ⇌ GAR + H2O + 5-10-Methenyltetrahydrofolate | cytosol | 2.1.2.2 | QQQ93809.1 | -
S-Aminomethyldihydrolipoylprotein:(6S)-tetrahydrofolate aminomethyltransferase (ammonia-forming) | H2O + 5-10-Methenyltetrahydrofolate ⇌ 5-Formyltetrahydrofolate + H+ | cytosol | 2.1.2.10 | QQQ94768.1 | -
Formate:tetrahydrofolate ligase (ADP-forming) | ATP + Formate + Tetrahydrofolate → ADP + Phosphate + 10-Formyltetrahydrofolate | cytosol | 6.3.4.3 | QQQ91728.1 | -
5,6,7,8-Tetrahydrofolate:NADP+ oxidoreductase | NADP + Tetrahydrofolate ⇌ NADPH + H+ + Dihydrofolate | cytosol | 1.5.1.3 | QQQ91862.1 or QQQ94491.1 | -
Dihydrofolate:NADP+ oxidoreductase | Dihydrofolate + NADP ⇌ Folate + NADPH + H+ | cytosol | 1.5.1.3 | QQQ91862.1 or QQQ94491.1 | -

Subsystem: One carbon pool by folate